Male whole body metabolic reconstruction, Harvetta. (Digital-Metabolic-Twin-Centre/gpuGEM): Transport, biofluid (part 76 of 78)
Organism: Homo sapiens
19248 reactions and 3 genes.

18444. SI_EX_alagln[lu]_[luSI]
   L-alanyl-L-glutamine [lu] => L-alanyl-L-glutamine [luSI]

18445. SI_EX_alagln[luSI]_[luLI]
   L-alanyl-L-glutamine [luSI] => L-alanyl-L-glutamine [luLI]

18446. LI_EX_alagln[luLI]_[fe]
   L-alanyl-L-glutamine [luLI] => L-alanyl-L-glutamine [fe]

18447. GI_EX_alaglu[lu]_[d]
   L-alanyl-L-glutamate [d] => L-alanyl-L-glutamate [lu]

18448. SI_EX_alaglu[lu]_[luSI]
   L-alanyl-L-glutamate [lu] => L-alanyl-L-glutamate [luSI]

18449. SI_EX_alaglu[luSI]_[luLI]
   L-alanyl-L-glutamate [luSI] => L-alanyl-L-glutamate [luLI]

18450. LI_EX_alaglu[luLI]_[fe]
   L-alanyl-L-glutamate [luLI] => L-alanyl-L-glutamate [fe]

18451. Exchange of AlaGlyLys (GI) (GI_EX_alagly[lu]_[d])
   L-alanylglycine [d] => L-alanylglycine [lu]

18452. Exchange of AlaGlyLys (SI) (SI_EX_alagly[lu]_[luSI])
   L-alanylglycine [lu] => L-alanylglycine [luSI]

18453. Exchange of AlaGlyLys (SI) (SI_EX_alagly[luSI]_[luLI])
   L-alanylglycine [luSI] => L-alanylglycine [luLI]

18454. Exchange of AlaGlyLys (LI) (LI_EX_alagly[luLI]_[fe])
   L-alanylglycine [luLI] => L-alanylglycine [fe]

18455. Exchange of AlaHisAla (GI) (GI_EX_alahis[lu]_[d])
   Carnosine [d] => Carnosine [lu]

18456. Exchange of AlaHisAla (SI) (SI_EX_alahis[lu]_[luSI])
   Carnosine [lu] => Carnosine [luSI]

18457. Exchange of AlaHisAla (SI) (SI_EX_alahis[luSI]_[luLI])
   Carnosine [luSI] => Carnosine [luLI]

18458. Exchange of AlaHisAla (LI) (LI_EX_alahis[luLI]_[fe])
   Carnosine [luLI] => Carnosine [fe]

18459. GI_EX_alaleu[lu]_[d]
   L-alanyl-L-leucine [d] => L-alanyl-L-leucine [lu]

18460. SI_EX_alaleu[lu]_[luSI]
   L-alanyl-L-leucine [lu] => L-alanyl-L-leucine [luSI]

18461. SI_EX_alaleu[luSI]_[luLI]
   L-alanyl-L-leucine [luSI] => L-alanyl-L-leucine [luLI]

18462. LI_EX_alaleu[luLI]_[fe]
   L-alanyl-L-leucine [luLI] => L-alanyl-L-leucine [fe]

18463. GI_EX_alathr[lu]_[d]
   L-alanyl-L-threonine [d] => L-alanyl-L-threonine [lu]

18464. SI_EX_alathr[lu]_[luSI]
   L-alanyl-L-threonine [lu] => L-alanyl-L-threonine [luSI]

18465. SI_EX_alathr[luSI]_[luLI]
   L-alanyl-L-threonine [luSI] => L-alanyl-L-threonine [luLI]

18466. LI_EX_alathr[luLI]_[fe]
   L-alanyl-L-threonine [luLI] => L-alanyl-L-threonine [fe]

18467. GI_EX_amylopect900[lu]_[d]
   Amylopectin [d] => Amylopectin [lu]

18468. SI_EX_amylopect900[lu]_[luSI]
   Amylopectin [lu] => Amylopectin [luSI]

18469. SI_EX_amylopect900[luSI]_[luLI]
   Amylopectin [luSI] => Amylopectin [luLI]

18470. LI_EX_amylopect900[luLI]_[fe]
   Amylopectin [luLI] => Amylopectin [fe]

18471. GI_EX_amylose300[lu]_[d]
   "Amylose (n=300 repeat units, alpha-1,4-glc)" [d] => "Amylose (n=300 repeat units, alpha-1,4-glc)" [lu]

18472. SI_EX_amylose300[lu]_[luSI]
   "Amylose (n=300 repeat units, alpha-1,4-glc)" [lu] => "Amylose (n=300 repeat units, alpha-1,4-glc)" [luSI]

18473. SI_EX_amylose300[luSI]_[luLI]
   "Amylose (n=300 repeat units, alpha-1,4-glc)" [luSI] => "Amylose (n=300 repeat units, alpha-1,4-glc)" [luLI]

18474. LI_EX_amylose300[luLI]_[fe]
   "Amylose (n=300 repeat units, alpha-1,4-glc)" [luLI] => "Amylose (n=300 repeat units, alpha-1,4-glc)" [fe]

18475. GI_EX_apio_D[lu]_[d]
   D-Apiose [d] => D-Apiose [lu]

18476. SI_EX_apio_D[lu]_[luSI]
   D-Apiose [lu] => D-Apiose [luSI]

18477. SI_EX_apio_D[luSI]_[luLI]
   D-Apiose [luSI] => D-Apiose [luLI]

18478. LI_EX_apio_D[luLI]_[fe]
   D-Apiose [luLI] => D-Apiose [fe]

18479. GI_EX_arabinan101[lu]_[d]
   "Arabinan, polymer of 1,5-a-L-linked arabinofuranose units substituted by 1,3 or 1,2 linked branches, MW ~ 15000 Da (REF: www.meg... <Preview truncated at 128 characters>" [d] => "Arabinan, polymer of 1,5-a-L-linked arabinofuranose units substituted by 1,3 or 1,2 linked branches, MW ~ 15000 Da (REF: www.meg... <Preview truncated at 128 characters>" [lu]

18480. SI_EX_arabinan101[lu]_[luSI]
   "Arabinan, polymer of 1,5-a-L-linked arabinofuranose units substituted by 1,3 or 1,2 linked branches, MW ~ 15000 Da (REF: www.meg... <Preview truncated at 128 characters>" [lu] => "Arabinan, polymer of 1,5-a-L-linked arabinofuranose units substituted by 1,3 or 1,2 linked branches, MW ~ 15000 Da (REF: www.meg... <Preview truncated at 128 characters>" [luSI]

18481. SI_EX_arabinan101[luSI]_[luLI]
   "Arabinan, polymer of 1,5-a-L-linked arabinofuranose units substituted by 1,3 or 1,2 linked branches, MW ~ 15000 Da (REF: www.meg... <Preview truncated at 128 characters>" [luSI] => "Arabinan, polymer of 1,5-a-L-linked arabinofuranose units substituted by 1,3 or 1,2 linked branches, MW ~ 15000 Da (REF: www.meg... <Preview truncated at 128 characters>" [luLI]

18482. LI_EX_arabinan101[luLI]_[fe]
   "Arabinan, polymer of 1,5-a-L-linked arabinofuranose units substituted by 1,3 or 1,2 linked branches, MW ~ 15000 Da (REF: www.meg... <Preview truncated at 128 characters>" [luLI] => "Arabinan, polymer of 1,5-a-L-linked arabinofuranose units substituted by 1,3 or 1,2 linked branches, MW ~ 15000 Da (REF: www.meg... <Preview truncated at 128 characters>" [fe]

18483. GI_EX_arabinogal[lu]_[d]
   "Larch arabinogalactan, gal/ara 6:1, small amount of glcur, MW ~ 116000" [d] => "Larch arabinogalactan, gal/ara 6:1, small amount of glcur, MW ~ 116000" [lu]

18484. SI_EX_arabinogal[lu]_[luSI]
   "Larch arabinogalactan, gal/ara 6:1, small amount of glcur, MW ~ 116000" [lu] => "Larch arabinogalactan, gal/ara 6:1, small amount of glcur, MW ~ 116000" [luSI]

18485. SI_EX_arabinogal[luSI]_[luLI]
   "Larch arabinogalactan, gal/ara 6:1, small amount of glcur, MW ~ 116000" [luSI] => "Larch arabinogalactan, gal/ara 6:1, small amount of glcur, MW ~ 116000" [luLI]

18486. LI_EX_arabinogal[luLI]_[fe]
   "Larch arabinogalactan, gal/ara 6:1, small amount of glcur, MW ~ 116000" [luLI] => "Larch arabinogalactan, gal/ara 6:1, small amount of glcur, MW ~ 116000" [fe]

18487. GI_EX_arabinoxyl[lu]_[d]
   "Arabinoxylan, 30 xyl_D, 18 arab_L, 3 gal, 3 glc_D" [d] => "Arabinoxylan, 30 xyl_D, 18 arab_L, 3 gal, 3 glc_D" [lu]

18488. SI_EX_arabinoxyl[lu]_[luSI]
   "Arabinoxylan, 30 xyl_D, 18 arab_L, 3 gal, 3 glc_D" [lu] => "Arabinoxylan, 30 xyl_D, 18 arab_L, 3 gal, 3 glc_D" [luSI]

18489. SI_EX_arabinoxyl[luSI]_[luLI]
   "Arabinoxylan, 30 xyl_D, 18 arab_L, 3 gal, 3 glc_D" [luSI] => "Arabinoxylan, 30 xyl_D, 18 arab_L, 3 gal, 3 glc_D" [luLI]

18490. LI_EX_arabinoxyl[luLI]_[fe]
   "Arabinoxylan, 30 xyl_D, 18 arab_L, 3 gal, 3 glc_D" [luLI] => "Arabinoxylan, 30 xyl_D, 18 arab_L, 3 gal, 3 glc_D" [fe]

18491. GI_EX_arabttr[lu]_[d]
   Arabinotriose [d] => Arabinotriose [lu]

18492. SI_EX_arabttr[lu]_[luSI]
   Arabinotriose [lu] => Arabinotriose [luSI]

18493. SI_EX_arabttr[luSI]_[luLI]
   Arabinotriose [luSI] => Arabinotriose [luLI]

18494. LI_EX_arabttr[luLI]_[fe]
   Arabinotriose [luLI] => Arabinotriose [fe]

18495. GI_EX_arbt[lu]_[d]
   Arbutin [d] => Arbutin [lu]

18496. SI_EX_arbt[lu]_[luSI]
   Arbutin [lu] => Arbutin [luSI]

18497. SI_EX_arbt[luSI]_[luLI]
   Arbutin [luSI] => Arbutin [luLI]

18498. LI_EX_arbt[luLI]_[fe]
   Arbutin [luLI] => Arbutin [fe]

18499. GI_EX_arsenb[lu]_[d]
   Arsenobetaine [d] => Arsenobetaine [lu]

18500. SI_EX_arsenb[lu]_[luSI]
   Arsenobetaine [lu] => Arsenobetaine [luSI]

18501. SI_EX_arsenb[luSI]_[luLI]
   Arsenobetaine [luSI] => Arsenobetaine [luLI]

18502. LI_EX_arsenb[luLI]_[fe]
   Arsenobetaine [luLI] => Arsenobetaine [fe]

18503. GI_EX_aso3[lu]_[d]
   Arsenite [d] => Arsenite [lu]

18504. SI_EX_aso3[lu]_[luSI]
   Arsenite [lu] => Arsenite [luSI]

18505. SI_EX_aso3[luSI]_[luLI]
   Arsenite [luSI] => Arsenite [luLI]

18506. LI_EX_aso3[luLI]_[fe]
   Arsenite [luLI] => Arsenite [fe]

18507. GI_EX_aso4[lu]_[d]
   Arsenate [d] => Arsenate [lu]

18508. SI_EX_aso4[lu]_[luSI]
   Arsenate [lu] => Arsenate [luSI]

18509. SI_EX_aso4[luSI]_[luLI]
   Arsenate [luSI] => Arsenate [luLI]

18510. LI_EX_aso4[luLI]_[fe]
   Arsenate [luLI] => Arsenate [fe]

18511. GI_EX_btd_RR[lu]_[d]
   "(2R,3R)-2,3-Butanediol" [d] => "(2R,3R)-2,3-Butanediol" [lu]

18512. SI_EX_btd_RR[lu]_[luSI]
   "(2R,3R)-2,3-Butanediol" [lu] => "(2R,3R)-2,3-Butanediol" [luSI]

18513. SI_EX_btd_RR[luSI]_[luLI]
   "(2R,3R)-2,3-Butanediol" [luSI] => "(2R,3R)-2,3-Butanediol" [luLI]

18514. LI_EX_btd_RR[luLI]_[fe]
   "(2R,3R)-2,3-Butanediol" [luLI] => "(2R,3R)-2,3-Butanediol" [fe]

18515. GI_EX_btoh[lu]_[d]
   1-Butanol [d] => 1-Butanol [lu]

18516. SI_EX_btoh[lu]_[luSI]
   1-Butanol [lu] => 1-Butanol [luSI]

18517. SI_EX_btoh[luSI]_[luLI]
   1-Butanol [luSI] => 1-Butanol [luLI]

18518. LI_EX_btoh[luLI]_[fe]
   1-Butanol [luLI] => 1-Butanol [fe]

18519. GI_EX_butso3[lu]_[d]
   Butanesulfonate [d] => Butanesulfonate [lu]

18520. SI_EX_butso3[lu]_[luSI]
   Butanesulfonate [lu] => Butanesulfonate [luSI]

18521. SI_EX_butso3[luSI]_[luLI]
   Butanesulfonate [luSI] => Butanesulfonate [luLI]

18522. LI_EX_butso3[luLI]_[fe]
   Butanesulfonate [luLI] => Butanesulfonate [fe]

18523. GI_EX_cbl2[lu]_[d]
   Cob(II)alamin [d] => Cob(II)alamin [lu]

18524. SI_EX_cbl2[lu]_[luSI]
   Cob(II)alamin [lu] => Cob(II)alamin [luSI]

18525. SI_EX_cbl2[luSI]_[luLI]
   Cob(II)alamin [luSI] => Cob(II)alamin [luLI]

18526. LI_EX_cbl2[luLI]_[fe]
   Cob(II)alamin [luLI] => Cob(II)alamin [fe]

18527. GI_EX_cd2[lu]_[d]
   Cadmium [d] => Cadmium [lu]

18528. SI_EX_cd2[lu]_[luSI]
   Cadmium [lu] => Cadmium [luSI]

18529. SI_EX_cd2[luSI]_[luLI]
   Cadmium [luSI] => Cadmium [luLI]

18530. LI_EX_cd2[luLI]_[fe]
   Cadmium [luLI] => Cadmium [fe]

18531. GI_EX_cellb[lu]_[d]
   Cellobiose [d] => Cellobiose [lu]

18532. SI_EX_cellb[lu]_[luSI]
   Cellobiose [lu] => Cellobiose [luSI]

18533. SI_EX_cellb[luSI]_[luLI]
   Cellobiose [luSI] => Cellobiose [luLI]

18534. LI_EX_cellb[luLI]_[fe]
   Cellobiose [luLI] => Cellobiose [fe]

18535. GI_EX_ch4[lu]_[d]
   Methane [d] => Methane [lu]

18536. SI_EX_ch4[lu]_[luSI]
   Methane [lu] => Methane [luSI]

18537. SI_EX_ch4[luSI]_[luLI]
   Methane [luSI] => Methane [luLI]

18538. LI_EX_ch4[luLI]_[fe]
   Methane [luLI] => Methane [fe]

18539. GI_EX_ch4s[lu]_[d]
   Methanethiol [d] => Methanethiol [lu]

18540. SI_EX_ch4s[lu]_[luSI]
   Methanethiol [lu] => Methanethiol [luSI]

18541. SI_EX_ch4s[luSI]_[luLI]
   Methanethiol [luSI] => Methanethiol [luLI]

18542. LI_EX_ch4s[luLI]_[fe]
   Methanethiol [luLI] => Methanethiol [fe]

18543. GI_EX_chols[lu]_[d]
   Choline sulfate [d] => Choline sulfate [lu]

18544. SI_EX_chols[lu]_[luSI]
   Choline sulfate [lu] => Choline sulfate [luSI]

18545. SI_EX_chols[luSI]_[luLI]
   Choline sulfate [luSI] => Choline sulfate [luLI]

18546. LI_EX_chols[luLI]_[fe]
   Choline sulfate [luLI] => Choline sulfate [fe]

18547. GI_EX_chtbs[lu]_[d]
   "N,N-diacetylchitobiose" [d] => "N,N-diacetylchitobiose" [lu]

18548. SI_EX_chtbs[lu]_[luSI]
   "N,N-diacetylchitobiose" [lu] => "N,N-diacetylchitobiose" [luSI]

18549. SI_EX_chtbs[luSI]_[luLI]
   "N,N-diacetylchitobiose" [luSI] => "N,N-diacetylchitobiose" [luLI]

18550. LI_EX_chtbs[luLI]_[fe]
   "N,N-diacetylchitobiose" [luLI] => "N,N-diacetylchitobiose" [fe]

18551. GI_EX_cinnm[lu]_[d]
   Trans-Cinnamate [d] => Trans-Cinnamate [lu]

18552. SI_EX_cinnm[lu]_[luSI]
   Trans-Cinnamate [lu] => Trans-Cinnamate [luSI]

18553. SI_EX_cinnm[luSI]_[luLI]
   Trans-Cinnamate [luSI] => Trans-Cinnamate [luLI]

18554. LI_EX_cinnm[luLI]_[fe]
   Trans-Cinnamate [luLI] => Trans-Cinnamate [fe]

18555. GI_EX_core2[lu]_[d]
   Core 2 [d] => Core 2 [lu]

18556. SI_EX_core2[lu]_[luSI]
   Core 2 [lu] => Core 2 [luSI]

18557. SI_EX_core2[luSI]_[luLI]
   Core 2 [luSI] => Core 2 [luLI]

18558. LI_EX_core2[luLI]_[fe]
   Core 2 [luLI] => Core 2 [fe]

18559. GI_EX_core3[lu]_[d]
   Core 3 [d] => Core 3 [lu]

18560. SI_EX_core3[lu]_[luSI]
   Core 3 [lu] => Core 3 [luSI]

18561. SI_EX_core3[luSI]_[luLI]
   Core 3 [luSI] => Core 3 [luLI]

18562. LI_EX_core3[luLI]_[fe]
   Core 3 [luLI] => Core 3 [fe]

18563. GI_EX_core6[lu]_[d]
   Core 6 [d] => Core 6 [lu]

18564. SI_EX_core6[lu]_[luSI]
   Core 6 [lu] => Core 6 [luSI]

18565. SI_EX_core6[luSI]_[luLI]
   Core 6 [luSI] => Core 6 [luLI]

18566. LI_EX_core6[luLI]_[fe]
   Core 6 [luLI] => Core 6 [fe]

18567. GI_EX_cro4[lu]_[d]
   Chromate [d] => Chromate [lu]

18568. SI_EX_cro4[lu]_[luSI]
   Chromate [lu] => Chromate [luSI]

18569. SI_EX_cro4[luSI]_[luLI]
   Chromate [luSI] => Chromate [luLI]

18570. LI_EX_cro4[luLI]_[fe]
   Chromate [luLI] => Chromate [fe]

18571. GI_EX_cspg_a_degr[lu]_[d]
   Dimer GalNAc4S-GlcA [d] => Dimer GalNAc4S-GlcA [lu]

18572. SI_EX_cspg_a_degr[lu]_[luSI]
   Dimer GalNAc4S-GlcA [lu] => Dimer GalNAc4S-GlcA [luSI]

18573. SI_EX_cspg_a_degr[luSI]_[luLI]
   Dimer GalNAc4S-GlcA [luSI] => Dimer GalNAc4S-GlcA [luLI]

18574. LI_EX_cspg_a_degr[luLI]_[fe]
   Dimer GalNAc4S-GlcA [luLI] => Dimer GalNAc4S-GlcA [fe]

18575. GI_EX_cspg_ab_rest[lu]_[d]
   "Not degradable product CSABCPASE_A/B, Gal4S-Gal-Xyl-L-Ser-protein" [d] => "Not degradable product CSABCPASE_A/B, Gal4S-Gal-Xyl-L-Ser-protein" [lu]

18576. SI_EX_cspg_ab_rest[lu]_[luSI]
   "Not degradable product CSABCPASE_A/B, Gal4S-Gal-Xyl-L-Ser-protein" [lu] => "Not degradable product CSABCPASE_A/B, Gal4S-Gal-Xyl-L-Ser-protein" [luSI]

18577. SI_EX_cspg_ab_rest[luSI]_[luLI]
   "Not degradable product CSABCPASE_A/B, Gal4S-Gal-Xyl-L-Ser-protein" [luSI] => "Not degradable product CSABCPASE_A/B, Gal4S-Gal-Xyl-L-Ser-protein" [luLI]

18578. LI_EX_cspg_ab_rest[luLI]_[fe]
   "Not degradable product CSABCPASE_A/B, Gal4S-Gal-Xyl-L-Ser-protein" [luLI] => "Not degradable product CSABCPASE_A/B, Gal4S-Gal-Xyl-L-Ser-protein" [fe]

18579. GI_EX_cspg_b_degr[lu]_[d]
   Dimer GalNAc4S-IdoA2S [d] => Dimer GalNAc4S-IdoA2S [lu]

18580. SI_EX_cspg_b_degr[lu]_[luSI]
   Dimer GalNAc4S-IdoA2S [lu] => Dimer GalNAc4S-IdoA2S [luSI]

18581. SI_EX_cspg_b_degr[luSI]_[luLI]
   Dimer GalNAc4S-IdoA2S [luSI] => Dimer GalNAc4S-IdoA2S [luLI]

18582. LI_EX_cspg_b_degr[luLI]_[fe]
   Dimer GalNAc4S-IdoA2S [luLI] => Dimer GalNAc4S-IdoA2S [fe]

18583. GI_EX_cspg_c_degr[lu]_[d]
   Dimer GalNAc6S-GlcA [d] => Dimer GalNAc6S-GlcA [lu]

18584. SI_EX_cspg_c_degr[lu]_[luSI]
   Dimer GalNAc6S-GlcA [lu] => Dimer GalNAc6S-GlcA [luSI]

18585. SI_EX_cspg_c_degr[luSI]_[luLI]
   Dimer GalNAc6S-GlcA [luSI] => Dimer GalNAc6S-GlcA [luLI]

18586. LI_EX_cspg_c_degr[luLI]_[fe]
   Dimer GalNAc6S-GlcA [luLI] => Dimer GalNAc6S-GlcA [fe]

18587. GI_EX_cspg_c_rest[lu]_[d]
   "Not degradable product CSABCPASE_C, Gal6S-Gal-Xyl-L-Ser-protein" [d] => "Not degradable product CSABCPASE_C, Gal6S-Gal-Xyl-L-Ser-protein" [lu]

18588. SI_EX_cspg_c_rest[lu]_[luSI]
   "Not degradable product CSABCPASE_C, Gal6S-Gal-Xyl-L-Ser-protein" [lu] => "Not degradable product CSABCPASE_C, Gal6S-Gal-Xyl-L-Ser-protein" [luSI]

18589. SI_EX_cspg_c_rest[luSI]_[luLI]
   "Not degradable product CSABCPASE_C, Gal6S-Gal-Xyl-L-Ser-protein" [luSI] => "Not degradable product CSABCPASE_C, Gal6S-Gal-Xyl-L-Ser-protein" [luLI]

18590. LI_EX_cspg_c_rest[luLI]_[fe]
   "Not degradable product CSABCPASE_C, Gal6S-Gal-Xyl-L-Ser-protein" [luLI] => "Not degradable product CSABCPASE_C, Gal6S-Gal-Xyl-L-Ser-protein" [fe]

18591. GI_EX_ctbt[lu]_[d]
   Crotonobetaine [d] => Crotonobetaine [lu]

18592. SI_EX_ctbt[lu]_[luSI]
   Crotonobetaine [lu] => Crotonobetaine [luSI]

18593. SI_EX_ctbt[luSI]_[luLI]
   Crotonobetaine [luSI] => Crotonobetaine [luLI]

18594. LI_EX_ctbt[luLI]_[fe]
   Crotonobetaine [luLI] => Crotonobetaine [fe]

18595. GI_EX_datp[lu]_[d]
   Deoxyadenosine triphosphate [d] => Deoxyadenosine triphosphate [lu]

18596. SI_EX_datp[lu]_[luSI]
   Deoxyadenosine triphosphate [lu] => Deoxyadenosine triphosphate [luSI]

18597. SI_EX_datp[luSI]_[luLI]
   Deoxyadenosine triphosphate [luSI] => Deoxyadenosine triphosphate [luLI]

18598. LI_EX_datp[luLI]_[fe]
   Deoxyadenosine triphosphate [luLI] => Deoxyadenosine triphosphate [fe]

18599. GI_EX_dextran40[lu]_[d]
   "Dextran 40, 1,6-alpha-D-Glucan" [d] => "Dextran 40, 1,6-alpha-D-Glucan" [lu]

18600. SI_EX_dextran40[lu]_[luSI]
   "Dextran 40, 1,6-alpha-D-Glucan" [lu] => "Dextran 40, 1,6-alpha-D-Glucan" [luSI]

18601. SI_EX_dextran40[luSI]_[luLI]
   "Dextran 40, 1,6-alpha-D-Glucan" [luSI] => "Dextran 40, 1,6-alpha-D-Glucan" [luLI]

18602. LI_EX_dextran40[luLI]_[fe]
   "Dextran 40, 1,6-alpha-D-Glucan" [luLI] => "Dextran 40, 1,6-alpha-D-Glucan" [fe]

18603. GI_EX_dextrin[lu]_[d]
   Dextrin [d] => Dextrin [lu]

18604. SI_EX_dextrin[lu]_[luSI]
   Dextrin [lu] => Dextrin [luSI]

18605. SI_EX_dextrin[luSI]_[luLI]
   Dextrin [luSI] => Dextrin [luLI]

18606. LI_EX_dextrin[luLI]_[fe]
   Dextrin [luLI] => Dextrin [fe]

18607. GI_EX_dhcinnm[lu]_[d]
   "2,3-dihydroxicinnamic acid" [d] => "2,3-dihydroxicinnamic acid" [lu]

18608. SI_EX_dhcinnm[lu]_[luSI]
   "2,3-dihydroxicinnamic acid" [lu] => "2,3-dihydroxicinnamic acid" [luSI]

18609. SI_EX_dhcinnm[luSI]_[luLI]
   "2,3-dihydroxicinnamic acid" [luSI] => "2,3-dihydroxicinnamic acid" [luLI]

18610. LI_EX_dhcinnm[luLI]_[fe]
   "2,3-dihydroxicinnamic acid" [luLI] => "2,3-dihydroxicinnamic acid" [fe]

18611. GI_EX_dhpppn[lu]_[d]
   "3-(2,3-Dihydroxyphenyl)propanoate" [d] => "3-(2,3-Dihydroxyphenyl)propanoate" [lu]

18612. SI_EX_dhpppn[lu]_[luSI]
   "3-(2,3-Dihydroxyphenyl)propanoate" [lu] => "3-(2,3-Dihydroxyphenyl)propanoate" [luSI]

18613. SI_EX_dhpppn[luSI]_[luLI]
   "3-(2,3-Dihydroxyphenyl)propanoate" [luSI] => "3-(2,3-Dihydroxyphenyl)propanoate" [luLI]

18614. LI_EX_dhpppn[luLI]_[fe]
   "3-(2,3-Dihydroxyphenyl)propanoate" [luLI] => "3-(2,3-Dihydroxyphenyl)propanoate" [fe]

18615. GI_EX_dms[lu]_[d]
   Dimethylsulfide [d] => Dimethylsulfide [lu]

18616. SI_EX_dms[lu]_[luSI]
   Dimethylsulfide [lu] => Dimethylsulfide [luSI]

18617. SI_EX_dms[luSI]_[luLI]
   Dimethylsulfide [luSI] => Dimethylsulfide [luLI]

18618. LI_EX_dms[luLI]_[fe]
   Dimethylsulfide [luLI] => Dimethylsulfide [fe]

18619. GI_EX_dmso[lu]_[d]
   Dimethyl sulfoxide [d] => Dimethyl sulfoxide [lu]

18620. SI_EX_dmso[lu]_[luSI]
   Dimethyl sulfoxide [lu] => Dimethyl sulfoxide [luSI]

18621. SI_EX_dmso[luSI]_[luLI]
   Dimethyl sulfoxide [luSI] => Dimethyl sulfoxide [luLI]

18622. LI_EX_dmso[luLI]_[fe]
   Dimethyl sulfoxide [luLI] => Dimethyl sulfoxide [fe]

18623. GI_EX_ethso3[lu]_[d]
   Ethanesulfonate [d] => Ethanesulfonate [lu]

18624. SI_EX_ethso3[lu]_[luSI]
   Ethanesulfonate [lu] => Ethanesulfonate [luSI]

18625. SI_EX_ethso3[luSI]_[luLI]
   Ethanesulfonate [luSI] => Ethanesulfonate [luLI]

18626. LI_EX_ethso3[luLI]_[fe]
   Ethanesulfonate [luLI] => Ethanesulfonate [fe]

18627. GI_EX_fecrm[lu]_[d]
   Ferrichrome [d] => Ferrichrome [lu]

18628. SI_EX_fecrm[lu]_[luSI]
   Ferrichrome [lu] => Ferrichrome [luSI]

18629. SI_EX_fecrm[luSI]_[luLI]
   Ferrichrome [luSI] => Ferrichrome [luLI]

18630. LI_EX_fecrm[luLI]_[fe]
   Ferrichrome [luLI] => Ferrichrome [fe]

18631. GI_EX_fuc1p_L[lu]_[d]
   Fucose 1-phosphate [d] => Fucose 1-phosphate [lu]

18632. SI_EX_fuc1p_L[lu]_[luSI]
   Fucose 1-phosphate [lu] => Fucose 1-phosphate [luSI]

18633. SI_EX_fuc1p_L[luSI]_[luLI]
   Fucose 1-phosphate [luSI] => Fucose 1-phosphate [luLI]

18634. LI_EX_fuc1p_L[luLI]_[fe]
   Fucose 1-phosphate [luLI] => Fucose 1-phosphate [fe]

18635. GI_EX_g6p[lu]_[d]
   Glucose 6-phosphate [d] => Glucose 6-phosphate [lu]

18636. SI_EX_g6p[lu]_[luSI]
   Glucose 6-phosphate [lu] => Glucose 6-phosphate [luSI]

18637. SI_EX_g6p[luSI]_[luLI]
   Glucose 6-phosphate [luSI] => Glucose 6-phosphate [luLI]

18638. LI_EX_g6p[luLI]_[fe]
   Glucose 6-phosphate [luLI] => Glucose 6-phosphate [fe]

18639. GI_EX_galct_D[lu]_[d]
   D-Galactarate [d] => D-Galactarate [lu]

18640. SI_EX_galct_D[lu]_[luSI]
   D-Galactarate [lu] => D-Galactarate [luSI]

18641. SI_EX_galct_D[luSI]_[luLI]
   D-Galactarate [luSI] => D-Galactarate [luLI]

18642. LI_EX_galct_D[luLI]_[fe]
   D-Galactarate [luLI] => D-Galactarate [fe]

18643. GI_EX_galctn_D[lu]_[d]
   Galactonic acid [d] => Galactonic acid [lu]

18644. SI_EX_galctn_D[lu]_[luSI]
   Galactonic acid [lu] => Galactonic acid [luSI]

18645. SI_EX_galctn_D[luSI]_[luLI]
   Galactonic acid [luSI] => Galactonic acid [luLI]

18646. LI_EX_galctn_D[luLI]_[fe]
   Galactonic acid [luLI] => Galactonic acid [fe]

18647. GI_EX_galmannan[lu]_[d]
   "Carob galactomannan, Gal:Man ratio 22/78. 220 gal, 780 man assumed" [d] => "Carob galactomannan, Gal:Man ratio 22/78. 220 gal, 780 man assumed" [lu]

18648. SI_EX_galmannan[lu]_[luSI]
   "Carob galactomannan, Gal:Man ratio 22/78. 220 gal, 780 man assumed" [lu] => "Carob galactomannan, Gal:Man ratio 22/78. 220 gal, 780 man assumed" [luSI]

18649. SI_EX_galmannan[luSI]_[luLI]
   "Carob galactomannan, Gal:Man ratio 22/78. 220 gal, 780 man assumed" [luSI] => "Carob galactomannan, Gal:Man ratio 22/78. 220 gal, 780 man assumed" [luLI]

18650. LI_EX_galmannan[luLI]_[fe]
   "Carob galactomannan, Gal:Man ratio 22/78. 220 gal, 780 man assumed" [luLI] => "Carob galactomannan, Gal:Man ratio 22/78. 220 gal, 780 man assumed" [fe]

18651. GI_EX_galur[lu]_[d]
   D-Galacturonate [d] => D-Galacturonate [lu]

18652. SI_EX_galur[lu]_[luSI]
   D-Galacturonate [lu] => D-Galacturonate [luSI]

18653. SI_EX_galur[luSI]_[luLI]
   D-Galacturonate [luSI] => D-Galacturonate [luLI]

18654. LI_EX_galur[luLI]_[fe]
   D-Galacturonate [luLI] => D-Galacturonate [fe]

18655. GI_EX_gam26s[lu]_[d]
   "Glucosamine 2,6-sulfate" [d] => "Glucosamine 2,6-sulfate" [lu]

18656. SI_EX_gam26s[lu]_[luSI]
   "Glucosamine 2,6-sulfate" [lu] => "Glucosamine 2,6-sulfate" [luSI]

18657. SI_EX_gam26s[luSI]_[luLI]
   "Glucosamine 2,6-sulfate" [luSI] => "Glucosamine 2,6-sulfate" [luLI]

18658. LI_EX_gam26s[luLI]_[fe]
   "Glucosamine 2,6-sulfate" [luLI] => "Glucosamine 2,6-sulfate" [fe]

18659. GI_EX_gbbtn[lu]_[d]
   Gamma-butyrobetaine [d] => Gamma-butyrobetaine [lu]

18660. SI_EX_gbbtn[lu]_[luSI]
   Gamma-butyrobetaine [lu] => Gamma-butyrobetaine [luSI]

18661. SI_EX_gbbtn[luSI]_[luLI]
   Gamma-butyrobetaine [luSI] => Gamma-butyrobetaine [luLI]

18662. LI_EX_gbbtn[luLI]_[fe]
   Gamma-butyrobetaine [luLI] => Gamma-butyrobetaine [fe]

18663. GI_EX_gcald[lu]_[d]
   Glycolaldehyde [d] => Glycolaldehyde [lu]

18664. SI_EX_gcald[lu]_[luSI]
   Glycolaldehyde [lu] => Glycolaldehyde [luSI]

18665. SI_EX_gcald[luSI]_[luLI]
   Glycolaldehyde [luSI] => Glycolaldehyde [luLI]

18666. LI_EX_gcald[luLI]_[fe]
   Glycolaldehyde [luLI] => Glycolaldehyde [fe]

18667. GI_EX_glcmannan[lu]_[d]
   "Konjac glucomannan, MW 77,500 (PMID:17962981), Man:Glc ~ 2:1. -> 286 man, 143 glc_D" [d] => "Konjac glucomannan, MW 77,500 (PMID:17962981), Man:Glc ~ 2:1. -> 286 man, 143 glc_D" [lu]

18668. SI_EX_glcmannan[lu]_[luSI]
   "Konjac glucomannan, MW 77,500 (PMID:17962981), Man:Glc ~ 2:1. -> 286 man, 143 glc_D" [lu] => "Konjac glucomannan, MW 77,500 (PMID:17962981), Man:Glc ~ 2:1. -> 286 man, 143 glc_D" [luSI]

18669. SI_EX_glcmannan[luSI]_[luLI]
   "Konjac glucomannan, MW 77,500 (PMID:17962981), Man:Glc ~ 2:1. -> 286 man, 143 glc_D" [luSI] => "Konjac glucomannan, MW 77,500 (PMID:17962981), Man:Glc ~ 2:1. -> 286 man, 143 glc_D" [luLI]

18670. LI_EX_glcmannan[luLI]_[fe]
   "Konjac glucomannan, MW 77,500 (PMID:17962981), Man:Glc ~ 2:1. -> 286 man, 143 glc_D" [luLI] => "Konjac glucomannan, MW 77,500 (PMID:17962981), Man:Glc ~ 2:1. -> 286 man, 143 glc_D" [fe]

18671. GI_EX_glutar[lu]_[d]
   Glutaric acid [d] => Glutaric acid [lu]

18672. SI_EX_glutar[lu]_[luSI]
   Glutaric acid [lu] => Glutaric acid [luSI]

18673. SI_EX_glutar[luSI]_[luLI]
   Glutaric acid [luSI] => Glutaric acid [luLI]

18674. LI_EX_glutar[luLI]_[fe]
   Glutaric acid [luLI] => Glutaric acid [fe]

18675. GI_EX_glyasn[lu]_[d]
   Glycyl-L-asparagine [d] => Glycyl-L-asparagine [lu]

18676. SI_EX_glyasn[lu]_[luSI]
   Glycyl-L-asparagine [lu] => Glycyl-L-asparagine [luSI]

18677. SI_EX_glyasn[luSI]_[luLI]
   Glycyl-L-asparagine [luSI] => Glycyl-L-asparagine [luLI]

18678. LI_EX_glyasn[luLI]_[fe]
   Glycyl-L-asparagine [luLI] => Glycyl-L-asparagine [fe]

18679. GI_EX_glyasp[lu]_[d]
   Glycyl-L-aspartate [d] => Glycyl-L-aspartate [lu]

18680. SI_EX_glyasp[lu]_[luSI]
   Glycyl-L-aspartate [lu] => Glycyl-L-aspartate [luSI]

18681. SI_EX_glyasp[luSI]_[luLI]
   Glycyl-L-aspartate [luSI] => Glycyl-L-aspartate [luLI]

18682. LI_EX_glyasp[luLI]_[fe]
   Glycyl-L-aspartate [luLI] => Glycyl-L-aspartate [fe]

18683. GI_EX_glycys[lu]_[d]
   Gly-Cys [d] => Gly-Cys [lu]

18684. SI_EX_glycys[lu]_[luSI]
   Gly-Cys [lu] => Gly-Cys [luSI]

18685. SI_EX_glycys[luSI]_[luLI]
   Gly-Cys [luSI] => Gly-Cys [luLI]

18686. LI_EX_glycys[luLI]_[fe]
   Gly-Cys [luLI] => Gly-Cys [fe]

18687. GI_EX_glygln[lu]_[d]
   Glycyl-L-glutamine [d] => Glycyl-L-glutamine [lu]

18688. SI_EX_glygln[lu]_[luSI]
   Glycyl-L-glutamine [lu] => Glycyl-L-glutamine [luSI]

18689. SI_EX_glygln[luSI]_[luLI]
   Glycyl-L-glutamine [luSI] => Glycyl-L-glutamine [luLI]

18690. LI_EX_glygln[luLI]_[fe]
   Glycyl-L-glutamine [luLI] => Glycyl-L-glutamine [fe]

18691. GI_EX_glyglu[lu]_[d]
   Glycyl-L-glutamate [d] => Glycyl-L-glutamate [lu]

18692. SI_EX_glyglu[lu]_[luSI]
   Glycyl-L-glutamate [lu] => Glycyl-L-glutamate [luSI]

18693. SI_EX_glyglu[luSI]_[luLI]
   Glycyl-L-glutamate [luSI] => Glycyl-L-glutamate [luLI]

18694. LI_EX_glyglu[luLI]_[fe]
   Glycyl-L-glutamate [luLI] => Glycyl-L-glutamate [fe]

18695. GI_EX_glymet[lu]_[d]
   Glycyl-L-methionine [d] => Glycyl-L-methionine [lu]

18696. SI_EX_glymet[lu]_[luSI]
   Glycyl-L-methionine [lu] => Glycyl-L-methionine [luSI]

18697. SI_EX_glymet[luSI]_[luLI]
   Glycyl-L-methionine [luSI] => Glycyl-L-methionine [luLI]

18698. LI_EX_glymet[luLI]_[fe]
   Glycyl-L-methionine [luLI] => Glycyl-L-methionine [fe]

18699. Exchange of GlytyrLys (GI) (GI_EX_glytyr[lu]_[d])
   Glycyl-L-tyrosine [d] => Glycyl-L-tyrosine [lu]

18700. Exchange of GlytyrLys (SI) (SI_EX_glytyr[lu]_[luSI])
   Glycyl-L-tyrosine [lu] => Glycyl-L-tyrosine [luSI]

18701. Exchange of GlytyrLys (SI) (SI_EX_glytyr[luSI]_[luLI])
   Glycyl-L-tyrosine [luSI] => Glycyl-L-tyrosine [luLI]

18702. Exchange of GlytyrLys (LI) (LI_EX_glytyr[luLI]_[fe])
   Glycyl-L-tyrosine [luLI] => Glycyl-L-tyrosine [fe]

18703. Exchange of Hydrogen PeroxideExchange of Water (GI) (GI_EX_h2[lu]_[d])
   Hydrogen [d] => Hydrogen [lu]

18704. Exchange of Hydrogen PeroxideExchange of Water (SI) (SI_EX_h2[lu]_[luSI])
   Hydrogen [lu] => Hydrogen [luSI]

18705. Exchange of Hydrogen PeroxideExchange of Water (SI) (SI_EX_h2[luSI]_[luLI])
   Hydrogen [luSI] => Hydrogen [luLI]

18706. Exchange of Hydrogen PeroxideExchange of Water (LI) (LI_EX_h2[luLI]_[fe])
   Hydrogen [luLI] => Hydrogen [fe]

18707. GI_EX_ha_deg1[lu]_[d]
   Hyaluronan Degradation Product 1 [d] => Hyaluronan Degradation Product 1 [lu]

18708. SI_EX_ha_deg1[lu]_[luSI]
   Hyaluronan Degradation Product 1 [lu] => Hyaluronan Degradation Product 1 [luSI]

18709. SI_EX_ha_deg1[luSI]_[luLI]
   Hyaluronan Degradation Product 1 [luSI] => Hyaluronan Degradation Product 1 [luLI]

18710. LI_EX_ha_deg1[luLI]_[fe]
   Hyaluronan Degradation Product 1 [luLI] => Hyaluronan Degradation Product 1 [fe]

18711. GI_EX_hexs[lu]_[d]
   Hexanesulfonate [d] => Hexanesulfonate [lu]

18712. SI_EX_hexs[lu]_[luSI]
   Hexanesulfonate [lu] => Hexanesulfonate [luSI]

18713. SI_EX_hexs[luSI]_[luLI]
   Hexanesulfonate [luSI] => Hexanesulfonate [luLI]

18714. LI_EX_hexs[luLI]_[fe]
   Hexanesulfonate [luLI] => Hexanesulfonate [fe]

18715. GI_EX_hg2[lu]_[d]
   Hg2+ [d] => Hg2+ [lu]

18716. SI_EX_hg2[lu]_[luSI]
   Hg2+ [lu] => Hg2+ [luSI]

18717. SI_EX_hg2[luSI]_[luLI]
   Hg2+ [luSI] => Hg2+ [luLI]

18718. LI_EX_hg2[luLI]_[fe]
   Hg2+ [luLI] => Hg2+ [fe]

18719. GI_EX_homogal[lu]_[d]
   "Homogalacturonan, 100 galacturonate residues. Assumed to be methylated/ acetylated in every 5th residue. Citrus HG consists of 7... <Preview truncated at 128 characters>" [d] => "Homogalacturonan, 100 galacturonate residues. Assumed to be methylated/ acetylated in every 5th residue. Citrus HG consists of 7... <Preview truncated at 128 characters>" [lu]

18720. SI_EX_homogal[lu]_[luSI]
   "Homogalacturonan, 100 galacturonate residues. Assumed to be methylated/ acetylated in every 5th residue. Citrus HG consists of 7... <Preview truncated at 128 characters>" [lu] => "Homogalacturonan, 100 galacturonate residues. Assumed to be methylated/ acetylated in every 5th residue. Citrus HG consists of 7... <Preview truncated at 128 characters>" [luSI]

18721. SI_EX_homogal[luSI]_[luLI]
   "Homogalacturonan, 100 galacturonate residues. Assumed to be methylated/ acetylated in every 5th residue. Citrus HG consists of 7... <Preview truncated at 128 characters>" [luSI] => "Homogalacturonan, 100 galacturonate residues. Assumed to be methylated/ acetylated in every 5th residue. Citrus HG consists of 7... <Preview truncated at 128 characters>" [luLI]

18722. LI_EX_homogal[luLI]_[fe]
   "Homogalacturonan, 100 galacturonate residues. Assumed to be methylated/ acetylated in every 5th residue. Citrus HG consists of 7... <Preview truncated at 128 characters>" [luLI] => "Homogalacturonan, 100 galacturonate residues. Assumed to be methylated/ acetylated in every 5th residue. Citrus HG consists of 7... <Preview truncated at 128 characters>" [fe]

18723. GI_EX_hspg_degr_10[lu]_[d]
   "Product AS3TASE_HS2, GlcN2S-IdoA-GlcNAc-GlcA-Gal-Gal-Xyl-L-Ser (protein)" [d] => "Product AS3TASE_HS2, GlcN2S-IdoA-GlcNAc-GlcA-Gal-Gal-Xyl-L-Ser (protein)" [lu]

18724. SI_EX_hspg_degr_10[lu]_[luSI]
   "Product AS3TASE_HS2, GlcN2S-IdoA-GlcNAc-GlcA-Gal-Gal-Xyl-L-Ser (protein)" [lu] => "Product AS3TASE_HS2, GlcN2S-IdoA-GlcNAc-GlcA-Gal-Gal-Xyl-L-Ser (protein)" [luSI]

18725. SI_EX_hspg_degr_10[luSI]_[luLI]
   "Product AS3TASE_HS2, GlcN2S-IdoA-GlcNAc-GlcA-Gal-Gal-Xyl-L-Ser (protein)" [luSI] => "Product AS3TASE_HS2, GlcN2S-IdoA-GlcNAc-GlcA-Gal-Gal-Xyl-L-Ser (protein)" [luLI]

18726. LI_EX_hspg_degr_10[luLI]_[fe]
   "Product AS3TASE_HS2, GlcN2S-IdoA-GlcNAc-GlcA-Gal-Gal-Xyl-L-Ser (protein)" [luLI] => "Product AS3TASE_HS2, GlcN2S-IdoA-GlcNAc-GlcA-Gal-Gal-Xyl-L-Ser (protein)" [fe]

18727. GI_EX_hspg_degr_11[lu]_[d]
   "Product GAM2STASE_HS3, GlcN-IdoA-GlcNAc-GlcA-Gal-Gal-Xyl-L-Ser (protein)" [d] => "Product GAM2STASE_HS3, GlcN-IdoA-GlcNAc-GlcA-Gal-Gal-Xyl-L-Ser (protein)" [lu]

18728. SI_EX_hspg_degr_11[lu]_[luSI]
   "Product GAM2STASE_HS3, GlcN-IdoA-GlcNAc-GlcA-Gal-Gal-Xyl-L-Ser (protein)" [lu] => "Product GAM2STASE_HS3, GlcN-IdoA-GlcNAc-GlcA-Gal-Gal-Xyl-L-Ser (protein)" [luSI]

18729. SI_EX_hspg_degr_11[luSI]_[luLI]
   "Product GAM2STASE_HS3, GlcN-IdoA-GlcNAc-GlcA-Gal-Gal-Xyl-L-Ser (protein)" [luSI] => "Product GAM2STASE_HS3, GlcN-IdoA-GlcNAc-GlcA-Gal-Gal-Xyl-L-Ser (protein)" [luLI]

18730. LI_EX_hspg_degr_11[luLI]_[fe]
   "Product GAM2STASE_HS3, GlcN-IdoA-GlcNAc-GlcA-Gal-Gal-Xyl-L-Ser (protein)" [luLI] => "Product GAM2STASE_HS3, GlcN-IdoA-GlcNAc-GlcA-Gal-Gal-Xyl-L-Ser (protein)" [fe]

18731. GI_EX_hspg_degr_12[lu]_[d]
   "Product GLCNACASE_HS2, GlcA-GlcNAc-IdoA-Gal-Gal-Xyl-L-Ser (protein)" [d] => "Product GLCNACASE_HS2, GlcA-GlcNAc-IdoA-Gal-Gal-Xyl-L-Ser (protein)" [lu]

18732. SI_EX_hspg_degr_12[lu]_[luSI]
   "Product GLCNACASE_HS2, GlcA-GlcNAc-IdoA-Gal-Gal-Xyl-L-Ser (protein)" [lu] => "Product GLCNACASE_HS2, GlcA-GlcNAc-IdoA-Gal-Gal-Xyl-L-Ser (protein)" [luSI]

18733. SI_EX_hspg_degr_12[luSI]_[luLI]
   "Product GLCNACASE_HS2, GlcA-GlcNAc-IdoA-Gal-Gal-Xyl-L-Ser (protein)" [luSI] => "Product GLCNACASE_HS2, GlcA-GlcNAc-IdoA-Gal-Gal-Xyl-L-Ser (protein)" [luLI]

18734. LI_EX_hspg_degr_12[luLI]_[fe]
   "Product GLCNACASE_HS2, GlcA-GlcNAc-IdoA-Gal-Gal-Xyl-L-Ser (protein)" [luLI] => "Product GLCNACASE_HS2, GlcA-GlcNAc-IdoA-Gal-Gal-Xyl-L-Ser (protein)" [fe]

18735. GI_EX_hspg_degr_13[lu]_[d]
   "Product GLCAASE_HS, GlcNAc-IdoA-Gal-Gal-Xyl-L-Ser (protein)" [d] => "Product GLCAASE_HS, GlcNAc-IdoA-Gal-Gal-Xyl-L-Ser (protein)" [lu]

18736. SI_EX_hspg_degr_13[lu]_[luSI]
   "Product GLCAASE_HS, GlcNAc-IdoA-Gal-Gal-Xyl-L-Ser (protein)" [lu] => "Product GLCAASE_HS, GlcNAc-IdoA-Gal-Gal-Xyl-L-Ser (protein)" [luSI]

18737. SI_EX_hspg_degr_13[luSI]_[luLI]
   "Product GLCAASE_HS, GlcNAc-IdoA-Gal-Gal-Xyl-L-Ser (protein)" [luSI] => "Product GLCAASE_HS, GlcNAc-IdoA-Gal-Gal-Xyl-L-Ser (protein)" [luLI]

18738. LI_EX_hspg_degr_13[luLI]_[fe]
   "Product GLCAASE_HS, GlcNAc-IdoA-Gal-Gal-Xyl-L-Ser (protein)" [luLI] => "Product GLCAASE_HS, GlcNAc-IdoA-Gal-Gal-Xyl-L-Ser (protein)" [fe]

18739. GI_EX_hspg_degr_14[lu]_[d]
   "Product GLCNACASE_HS3, IdoA-Gal-Gal-Xyl-L-Ser (protein)" [d] => "Product GLCNACASE_HS3, IdoA-Gal-Gal-Xyl-L-Ser (protein)" [lu]

18740. SI_EX_hspg_degr_14[lu]_[luSI]
   "Product GLCNACASE_HS3, IdoA-Gal-Gal-Xyl-L-Ser (protein)" [lu] => "Product GLCNACASE_HS3, IdoA-Gal-Gal-Xyl-L-Ser (protein)" [luSI]

18741. SI_EX_hspg_degr_14[luSI]_[luLI]
   "Product GLCNACASE_HS3, IdoA-Gal-Gal-Xyl-L-Ser (protein)" [luSI] => "Product GLCNACASE_HS3, IdoA-Gal-Gal-Xyl-L-Ser (protein)" [luLI]

18742. LI_EX_hspg_degr_14[luLI]_[fe]
   "Product GLCNACASE_HS3, IdoA-Gal-Gal-Xyl-L-Ser (protein)" [luLI] => "Product GLCNACASE_HS3, IdoA-Gal-Gal-Xyl-L-Ser (protein)" [fe]

18743. GI_EX_hspg_degr_15[lu]_[d]
   "Product IDOURASE_HS3, Gal-Gal-Xyl-L-Ser (protein)" [d] => "Product IDOURASE_HS3, Gal-Gal-Xyl-L-Ser (protein)" [lu]

18744. SI_EX_hspg_degr_15[lu]_[luSI]
   "Product IDOURASE_HS3, Gal-Gal-Xyl-L-Ser (protein)" [lu] => "Product IDOURASE_HS3, Gal-Gal-Xyl-L-Ser (protein)" [luSI]

18745. SI_EX_hspg_degr_15[luSI]_[luLI]
   "Product IDOURASE_HS3, Gal-Gal-Xyl-L-Ser (protein)" [luSI] => "Product IDOURASE_HS3, Gal-Gal-Xyl-L-Ser (protein)" [luLI]

18746. LI_EX_hspg_degr_15[luLI]_[fe]
   "Product IDOURASE_HS3, Gal-Gal-Xyl-L-Ser (protein)" [luLI] => "Product IDOURASE_HS3, Gal-Gal-Xyl-L-Ser (protein)" [fe]

18747. GI_EX_hspg_degr_1[lu]_[d]
   "Product 1 HEPARL1_e, IdoA-GlcN2,6diS-GlcA-GlcN2,3,6triS" [d] => "Product 1 HEPARL1_e, IdoA-GlcN2,6diS-GlcA-GlcN2,3,6triS" [lu]

18748. SI_EX_hspg_degr_1[lu]_[luSI]
   "Product 1 HEPARL1_e, IdoA-GlcN2,6diS-GlcA-GlcN2,3,6triS" [lu] => "Product 1 HEPARL1_e, IdoA-GlcN2,6diS-GlcA-GlcN2,3,6triS" [luSI]

18749. SI_EX_hspg_degr_1[luSI]_[luLI]
   "Product 1 HEPARL1_e, IdoA-GlcN2,6diS-GlcA-GlcN2,3,6triS" [luSI] => "Product 1 HEPARL1_e, IdoA-GlcN2,6diS-GlcA-GlcN2,3,6triS" [luLI]

18750. LI_EX_hspg_degr_1[luLI]_[fe]
   "Product 1 HEPARL1_e, IdoA-GlcN2,6diS-GlcA-GlcN2,3,6triS" [luLI] => "Product 1 HEPARL1_e, IdoA-GlcN2,6diS-GlcA-GlcN2,3,6triS" [fe]

18751. GI_EX_hspg_degr_2[lu]_[d]
   "Product 2 HEPARL1_e, IdoA2S-GlcN2,6diS-IdoA2S-GlcNAc3S-GlcA-Gal-Gal-Xyl-L-Ser (protein)" [d] => "Product 2 HEPARL1_e, IdoA2S-GlcN2,6diS-IdoA2S-GlcNAc3S-GlcA-Gal-Gal-Xyl-L-Ser (protein)" [lu]

18752. SI_EX_hspg_degr_2[lu]_[luSI]
   "Product 2 HEPARL1_e, IdoA2S-GlcN2,6diS-IdoA2S-GlcNAc3S-GlcA-Gal-Gal-Xyl-L-Ser (protein)" [lu] => "Product 2 HEPARL1_e, IdoA2S-GlcN2,6diS-IdoA2S-GlcNAc3S-GlcA-Gal-Gal-Xyl-L-Ser (protein)" [luSI]

18753. SI_EX_hspg_degr_2[luSI]_[luLI]
   "Product 2 HEPARL1_e, IdoA2S-GlcN2,6diS-IdoA2S-GlcNAc3S-GlcA-Gal-Gal-Xyl-L-Ser (protein)" [luSI] => "Product 2 HEPARL1_e, IdoA2S-GlcN2,6diS-IdoA2S-GlcNAc3S-GlcA-Gal-Gal-Xyl-L-Ser (protein)" [luLI]

18754. LI_EX_hspg_degr_2[luLI]_[fe]
   "Product 2 HEPARL1_e, IdoA2S-GlcN2,6diS-IdoA2S-GlcNAc3S-GlcA-Gal-Gal-Xyl-L-Ser (protein)" [luLI] => "Product 2 HEPARL1_e, IdoA2S-GlcN2,6diS-IdoA2S-GlcNAc3S-GlcA-Gal-Gal-Xyl-L-Ser (protein)" [fe]

18755. GI_EX_hspg_degr_3[lu]_[d]
   "Product IDOURASE_HS1, GlcN2,6diS-GlcA-GlcN2,3,6triS" [d] => "Product IDOURASE_HS1, GlcN2,6diS-GlcA-GlcN2,3,6triS" [lu]

18756. SI_EX_hspg_degr_3[lu]_[luSI]
   "Product IDOURASE_HS1, GlcN2,6diS-GlcA-GlcN2,3,6triS" [lu] => "Product IDOURASE_HS1, GlcN2,6diS-GlcA-GlcN2,3,6triS" [luSI]

18757. SI_EX_hspg_degr_3[luSI]_[luLI]
   "Product IDOURASE_HS1, GlcN2,6diS-GlcA-GlcN2,3,6triS" [luSI] => "Product IDOURASE_HS1, GlcN2,6diS-GlcA-GlcN2,3,6triS" [luLI]

18758. LI_EX_hspg_degr_3[luLI]_[fe]
   "Product IDOURASE_HS1, GlcN2,6diS-GlcA-GlcN2,3,6triS" [luLI] => "Product IDOURASE_HS1, GlcN2,6diS-GlcA-GlcN2,3,6triS" [fe]

18759. GI_EX_hspg_degr_4[lu]_[d]
   "Product AS6TASE_HS1, GlcN2S-GlcA-GlcN2,3diS" [d] => "Product AS6TASE_HS1, GlcN2S-GlcA-GlcN2,3diS" [lu]

18760. SI_EX_hspg_degr_4[lu]_[luSI]
   "Product AS6TASE_HS1, GlcN2S-GlcA-GlcN2,3diS" [lu] => "Product AS6TASE_HS1, GlcN2S-GlcA-GlcN2,3diS" [luSI]

18761. SI_EX_hspg_degr_4[luSI]_[luLI]
   "Product AS6TASE_HS1, GlcN2S-GlcA-GlcN2,3diS" [luSI] => "Product AS6TASE_HS1, GlcN2S-GlcA-GlcN2,3diS" [luLI]

18762. LI_EX_hspg_degr_4[luLI]_[fe]
   "Product AS6TASE_HS1, GlcN2S-GlcA-GlcN2,3diS" [luLI] => "Product AS6TASE_HS1, GlcN2S-GlcA-GlcN2,3diS" [fe]

18763. GI_EX_hspg_degr_5[lu]_[d]
   "Product AS3TASE_HS1, GlcN2S-GlcA-GlcN2S" [d] => "Product AS3TASE_HS1, GlcN2S-GlcA-GlcN2S" [lu]

18764. SI_EX_hspg_degr_5[lu]_[luSI]
   "Product AS3TASE_HS1, GlcN2S-GlcA-GlcN2S" [lu] => "Product AS3TASE_HS1, GlcN2S-GlcA-GlcN2S" [luSI]

18765. SI_EX_hspg_degr_5[luSI]_[luLI]
   "Product AS3TASE_HS1, GlcN2S-GlcA-GlcN2S" [luSI] => "Product AS3TASE_HS1, GlcN2S-GlcA-GlcN2S" [luLI]

18766. LI_EX_hspg_degr_5[luLI]_[fe]
   "Product AS3TASE_HS1, GlcN2S-GlcA-GlcN2S" [luLI] => "Product AS3TASE_HS1, GlcN2S-GlcA-GlcN2S" [fe]

18767. GI_EX_hspg_degr_6[lu]_[d]
   "Product GAM2STASE_HS2, GlcN-GlcA-GlcN" [d] => "Product GAM2STASE_HS2, GlcN-GlcA-GlcN" [lu]

18768. SI_EX_hspg_degr_6[lu]_[luSI]
   "Product GAM2STASE_HS2, GlcN-GlcA-GlcN" [lu] => "Product GAM2STASE_HS2, GlcN-GlcA-GlcN" [luSI]

18769. SI_EX_hspg_degr_6[luSI]_[luLI]
   "Product GAM2STASE_HS2, GlcN-GlcA-GlcN" [luSI] => "Product GAM2STASE_HS2, GlcN-GlcA-GlcN" [luLI]

18770. LI_EX_hspg_degr_6[luLI]_[fe]
   "Product GAM2STASE_HS2, GlcN-GlcA-GlcN" [luLI] => "Product GAM2STASE_HS2, GlcN-GlcA-GlcN" [fe]

18771. GI_EX_hspg_degr_7[lu]_[d]
   "Product IS2TASE_HS1, IdoA-GlcN2,6diS-IdoA-GlcNAc3S-GlcA-Gal-Gal-Xyl-L-Ser (protein)" [d] => "Product IS2TASE_HS1, IdoA-GlcN2,6diS-IdoA-GlcNAc3S-GlcA-Gal-Gal-Xyl-L-Ser (protein)" [lu]

18772. SI_EX_hspg_degr_7[lu]_[luSI]
   "Product IS2TASE_HS1, IdoA-GlcN2,6diS-IdoA-GlcNAc3S-GlcA-Gal-Gal-Xyl-L-Ser (protein)" [lu] => "Product IS2TASE_HS1, IdoA-GlcN2,6diS-IdoA-GlcNAc3S-GlcA-Gal-Gal-Xyl-L-Ser (protein)" [luSI]

18773. SI_EX_hspg_degr_7[luSI]_[luLI]
   "Product IS2TASE_HS1, IdoA-GlcN2,6diS-IdoA-GlcNAc3S-GlcA-Gal-Gal-Xyl-L-Ser (protein)" [luSI] => "Product IS2TASE_HS1, IdoA-GlcN2,6diS-IdoA-GlcNAc3S-GlcA-Gal-Gal-Xyl-L-Ser (protein)" [luLI]

18774. LI_EX_hspg_degr_7[luLI]_[fe]
   "Product IS2TASE_HS1, IdoA-GlcN2,6diS-IdoA-GlcNAc3S-GlcA-Gal-Gal-Xyl-L-Ser (protein)" [luLI] => "Product IS2TASE_HS1, IdoA-GlcN2,6diS-IdoA-GlcNAc3S-GlcA-Gal-Gal-Xyl-L-Ser (protein)" [fe]